Histidine metabolism in Flavobacterium columnare (strain ATCC 49512 / CIP 103533 / TG 44/87)
Subsystem of Path2Models BMID000000141360, a genome-scale metabolic model of Flavobacterium columnare (strain ATCC 49512 / CIP 103533 / TG 44/87). It holds 7 reactions and 8 genes.
The model assigns no subsystems; reactions are grouped by the KEGG pathway of their KEGG reaction, so a group may be only a fragment of its pathway. Arrows are two-way because the pipeline did not curate directions.

reaction | equation | compartment | EC | gene rule | PMID
MNXR55662_i: 4-imidazolone-5-propanoate amidohydrolase | H(+) + H2O + 4-Imidazolone-5-propanoate <-> H(+) + N-formimidoyl-L-glutamate(1-) | intracellular | 3.5.2.7 | FCOL_06770 or MetaCyc_GHZN_1368_MONOMER | -
MNXR33152_i: N-Formimino-L-glutamate formiminohydrolase | H2O + N-formimidoyl-L-glutamate(1-) <-> formamide + L-glutamate | intracellular | 3.5.3.8 | FCOL_06730 or MetaCyc_GHZN_1360_MONOMER | -
MNXR32839_i: 5-Formiminotetrahydrofolate:L-glutamate N-formiminotransferase | L-glutamate + 5-formimidoyltetrahydrofolate(2-) <-> N-formimidoyl-L-glutamate(1-) + (6S)-5,6,7,8-tetrahydrofolate | intracellular | 2.1.2.5, 4.3.1.4 | FCOL_06730 | -
MNXR59621_i: R04282 | H(+) + H2O + 4-Imidazolone-5-propanoate <-> H(+) + formyl-isoglutamine | intracellular | - | - | -
MNXR14553_i: R00270 | H(+) + H2O + 4-oxoglutaramate <-> H(+) + NH4(+) + 2-oxoglutarate | intracellular | - | - | -
MNXR2963_i: L-histidine ammonia-lyase (urocanate-forming) | NH4(+) + trans-urocanate <-> L-histidine zwitterion | intracellular | 4.3.1.3 | FCOL_00785 or FCOL_11875 or MetaCyc_GHZN_161_MONOMER or MetaCyc_GHZN_2408_MONOMER | -
MNXR56038_i: 4,5-Dihydro-4-oxo-5-imidazolepropanoate hydro-lyase | H(+) + 4-Imidazolone-5-propanoate <-> H(+) + H2O + trans-urocanate | intracellular | 4.2.1.49 | - | -

Genes: FCOL_06730, MetaCyc_GHZN_1360_MONOMER, FCOL_06770, MetaCyc_GHZN_1368_MONOMER, FCOL_00785, FCOL_11875, MetaCyc_GHZN_161_MONOMER, MetaCyc_GHZN_2408_MONOMER